One subsystem of Path2Models BMID000000141279, a genome-scale metabolic model of Melissococcus plutonius (strain DAT561): 3 reactions and 2 genes.
The model assigns no subsystems; reactions are grouped by the KEGG pathway of their KEGG reaction, so a group may be only a fragment of its pathway. Arrows are two-way because the pipeline did not curate directions.

1. L-Glutamate:ammonia ligase (ADP-forming), EC 6.3.1.2
   H(+) + L-glutamine zwitterion + ADP + phosphate ⇌ NH4(+) + ATP + L-glutamate  (intracellular)
   Genes: MPD5_1106

2. Carbon-dioxide:ammonia ligase (ADP-forming,carbamate-phosphorylating), EC 6.3.4.16
   3 H(+) + carbamoyl phosphate(2-) + 2 ADP + phosphate ⇌ CO(2) + NH4(+) + H2O + 2 ATP  (intracellular)
   Genes: MPD5_0853

3. ATP:carbamate phosphotransferase, EC 2.7.2.2, 6.3.4.16
   ATP + carbamate ⇌ carbamoyl phosphate(2-) + ADP  (intracellular)
   Genes: MPD5_0853

Genes: MPD5_1106, MPD5_0853

Subsystem: Nitrogen metabolism